Alanine, aspartate and glutamate metabolism in Homo sapiens
Subsystem of ecModel_batch (SysBioChalmers/EnzymeConstrained_humanModels), a genome-scale metabolic model of Homo sapiens. It holds 58 reactions and 29 genes.

reaction | equation | compartment | EC | gene rule | PMID
(No1) | 1-pyrroline-5-carboxylate [mitochondria] + 2 H2O [mitochondria] + NAD+ [mitochondria] + 2.3148e-05 prot_P30038 [extracellular] → glutamate [mitochondria] + H+ [mitochondria] + NADH [mitochondria] | several | - | ALDH4A1 | -
(reversible) (arm) | glutamate + H2O + NAD+ → pmet_HMR_3802_REV | mitochondria | - | GLUD1 or GLUD2 | -
(reversible) (No1) | 3.3467e-06 prot_P00367 [extracellular] + pmet_HMR_3802_REV [mitochondria] → AKG [mitochondria] + 2 H+ [mitochondria] + NADH [mitochondria] + NH3 [mitochondria] | several | - | GLUD1 | -
(arm) | AKG + 2 H+ + NADH + NH3 → pmet_HMR_3802 | mitochondria | - | GLUD1 or GLUD2 | -
(No1) | pmet_HMR_3802 [mitochondria] + 2.1368e-06 prot_P00367 [extracellular] → glutamate [mitochondria] + H2O [mitochondria] + NAD+ [mitochondria] | several | - | GLUD1 | -
(reversible) (arm) | glutamate + H2O + NADP+ → pmet_HMR_3804_REV | mitochondria | - | GLUD1 or GLUD2 | -
(reversible) (No1) | 6.9514e-07 prot_P00367 [extracellular] + pmet_HMR_3804_REV [mitochondria] → AKG [mitochondria] + 2 H+ [mitochondria] + NADPH [mitochondria] + NH3 [mitochondria] | several | - | GLUD1 | -
(arm) | AKG + 2 H+ + NADPH + NH3 → pmet_HMR_3804 | mitochondria | - | GLUD1 or GLUD2 | -
(No1) | 7.1685e-07 prot_P00367 [extracellular] + pmet_HMR_3804 [mitochondria] → glutamate [mitochondria] + H2O [mitochondria] + NADP+ [mitochondria] | several | - | GLUD1 | -
(reversible) (No1) | glutamate [mitochondria] + OAA [mitochondria] + 6.3131e-07 prot_P00505 [extracellular] → AKG [mitochondria] + aspartate [mitochondria] | several | - | GOT2 | -
(No1) | AKG [mitochondria] + aspartate [mitochondria] + 6.3131e-07 prot_P00505 [extracellular] → glutamate [mitochondria] + OAA [mitochondria] | several | - | GOT2 | -
(reversible) (No1) | glutamate [mitochondria] + pyruvate [mitochondria] + 3.215e-05 prot_Q8TD30 [extracellular] → AKG [mitochondria] + alanine [mitochondria] | several | - | GPT2 | -
(No1) | 3-sulfinoalanine [mitochondria] + AKG [mitochondria] + H+ [mitochondria] + 6.3131e-07 prot_P00505 [extracellular] → 3-sulfinylpyruvic acid [mitochondria] + glutamate [mitochondria] | several | - | GOT2 | -
(reversible) (No1) | glutamate [mitochondria] + succinate semialdehyde [mitochondria] + 9.5238e-06 prot_P80404 [extracellular] → 4-aminobutyrate [mitochondria] + AKG [mitochondria] | several | - | ABAT | -
(No1) | 4-aminobutyrate [mitochondria] + AKG [mitochondria] + 9.5238e-06 prot_P80404 [extracellular] → glutamate [mitochondria] + succinate semialdehyde [mitochondria] | several | - | ABAT | -
(No1) | H2O [mitochondria] + NADP+ [mitochondria] + succinate semialdehyde [mitochondria] + 1.1804e-07 prot_P00338 [extracellular] → 2 H+ [mitochondria] + NADPH [mitochondria] + succinate [mitochondria] | several | - | LDHA | -
(No1) | H2O [mitochondria] + NAD+ [mitochondria] + succinate semialdehyde [mitochondria] + 4.0258e-06 prot_P51649 [extracellular] → 2 H+ [mitochondria] + NADH [mitochondria] + succinate [mitochondria] | several | - | ALDH5A1 | -
(No1) | AKG [mitochondria] + alanine [mitochondria] + 2.4719e-06 prot_Q8TD30 [extracellular] → glutamate [mitochondria] + pyruvate [mitochondria] | several | - | GPT2 | -
(arm) | glutamine + pyruvate → pmet_HMR_4197 | mitochondria | - | AADAT or KYAT3 | -
(No1) | pmet_HMR_4197 [mitochondria] + 9.5785e-06 prot_Q8N5Z0 [extracellular] → 2-oxoglutaramate [mitochondria] + alanine [mitochondria] | several | - | AADAT | -
(No1) | 2-oxoglutaramate [mitochondria] + H2O [mitochondria] + 1.5873e-05 prot_Q9NQR4 [extracellular] → AKG [mitochondria] + H+ [mitochondria] + NH3 [mitochondria] | several | - | NIT2 | -
(No1) | AKG [mitochondria] + tyrosine [mitochondria] + 6.3131e-07 prot_P00505 [extracellular] → 4-hydroxyphenylpyruvate [mitochondria] + glutamate [mitochondria] | several | - | GOT2 | -
(No2) | pmet_HMR_4197 [mitochondria] + 9.5785e-06 prot_Q6YP21 [extracellular] → 2-oxoglutaramate [mitochondria] + alanine [mitochondria] | several | - | KYAT3 | -
(No1) | acetyl-CoA [mitochondria] + aspartate [mitochondria] + 0.039124 prot_Q8N9F0 [extracellular] → CoA [mitochondria] + H+ [mitochondria] + N-acetyl-L-aspartate [mitochondria] | several | - | ASPNAT | -
(No2) | 7.1685e-07 prot_P49448 [extracellular] + pmet_HMR_3804 [mitochondria] → glutamate [mitochondria] + H2O [mitochondria] + NADP+ [mitochondria] | several | - | GLUD2 | -
(reversible) (No2) | 6.9514e-07 prot_P49448 [extracellular] + pmet_HMR_3804_REV [mitochondria] → AKG [mitochondria] + 2 H+ [mitochondria] + NADPH [mitochondria] + NH3 [mitochondria] | several | - | GLUD2 | -
(No2) | pmet_HMR_3802 [mitochondria] + 2.1368e-06 prot_P49448 [extracellular] → glutamate [mitochondria] + H2O [mitochondria] + NAD+ [mitochondria] | several | - | GLUD2 | -
(reversible) (No2) | 3.3467e-06 prot_P49448 [extracellular] + pmet_HMR_3802_REV [mitochondria] → AKG [mitochondria] + 2 H+ [mitochondria] + NADH [mitochondria] + NH3 [mitochondria] | several | - | GLUD2 | -
(No1) | asparagine [mitochondria] + H2O [mitochondria] + 8.7078e-05 prot_Q7L266 [extracellular] → aspartate [mitochondria] + H+ [mitochondria] + NH3 [mitochondria] | several | - | ASRGL1 | -
(No1) | GSSG [mitochondria] + H+ [mitochondria] + NADPH [mitochondria] + 1.3228e-06 prot_P00390 [extracellular] → 2 GSH [mitochondria] + NADP+ [mitochondria] | several | - | GSR | -
(No1) | 2 ATP [mitochondria] + CO2 [mitochondria] + H2O [mitochondria] + NH3 [mitochondria] + 4.8478e-05 prot_P31327 [extracellular] → 2 ADP [mitochondria] + carbamoyl-phosphate [mitochondria] + 2 H+ [mitochondria] + Pi [mitochondria] | several | - | CPS1 | -
(No1) | 2 ATP [mitochondria] + HCO3- [mitochondria] + NH3 [mitochondria] + 4.8478e-05 prot_P31327 [extracellular] → 2 ADP [mitochondria] + carbamoyl-phosphate [mitochondria] + H+ [mitochondria] + Pi [mitochondria] | several | - | CPS1 | -
(No1) | glutamine [mitochondria] + H2O [mitochondria] + 1.2626e-05 prot_O94925 [extracellular] → glutamate [mitochondria] + H+ [mitochondria] + NH3 [mitochondria] | several | - | GLS | -
(No1) | GSSG [cytosol] + H+ [cytosol] + NADPH [cytosol] + 1.3228e-06 prot_P00390 [extracellular] → 2 GSH [cytosol] + NADP+ [cytosol] | several | - | GSR | -
(No1) | D-aspartate [peroxisome] + H2O [peroxisome] + O2 [peroxisome] + 4.3745e-07 prot_Q99489 [extracellular] → H+ [peroxisome] + H2O2 [peroxisome] + NH3 [peroxisome] + OAA [peroxisome] | several | - | DDO | -
(No1) | H2O [cytosol] + N-acetyl-L-aspartate [cytosol] + 2.3946e-06 prot_P45381 [extracellular] → acetate [cytosol] + aspartate [cytosol] | several | - | ASPA | -
(reversible) (No1) | acetate [cytosol] + asparagine [cytosol] + 2.3946e-06 prot_P45381 [extracellular] → H2O [cytosol] + N-acetyl-L-asparagine [cytosol] | several | - | ASPA | -
(No1) | H2O [cytosol] + N-acetyl-L-asparagine [cytosol] + 2.3946e-06 prot_P45381 [extracellular] → acetate [cytosol] + asparagine [cytosol] | several | - | ASPA | -
(No1) | asparagine [cytosol] + H2O [cytosol] + 8.7078e-05 prot_Q7L266 [extracellular] → aspartate [cytosol] + H+ [cytosol] + NH3 [cytosol] | several | - | ASRGL1 | -
(No1) | aspartate [cytosol] + ATP [cytosol] + citrulline [cytosol] + 2.145e-05 prot_P00966 [extracellular] → AMP [cytosol] + argininosuccinate [cytosol] + H+ [cytosol] + PPi [cytosol] | several | - | ASS1 | -
(reversible) (arm) | argininosuccinate → pmet_HMR_3813_REV | cytosol | - | ASL or CRCP | -
(reversible) (No1) | 8.4688e-05 prot_P04424 [extracellular] + pmet_HMR_3813_REV [cytosol] → arginine [cytosol] + fumarate [cytosol] | several | - | ASL | -
(arm) | arginine + fumarate → pmet_HMR_3813 | cytosol | - | ASL or CRCP | -
(No1) | pmet_HMR_3813 [cytosol] + 8.0515e-06 prot_P04424 [extracellular] → argininosuccinate [cytosol] | several | - | ASL | -
(No2) | pmet_HMR_3813 [cytosol] + 8.0515e-06 prot_O75575 [extracellular] → argininosuccinate [cytosol] | several | - | CRCP | -
(reversible) (No2) | 8.4688e-05 prot_O75575 [extracellular] + pmet_HMR_3813_REV [cytosol] → arginine [cytosol] + fumarate [cytosol] | several | - | CRCP | -
(No1) | AKG [cytosol] + aspartate [cytosol] + 8.6266e-07 prot_P17174 [extracellular] → glutamate [cytosol] + OAA [cytosol] | several | - | GOT1 | -
(No1) | ATP [cytosol] + glutamate [cytosol] + NH3 [cytosol] + 5.2709e-06 prot_P15104 [extracellular] → ADP [cytosol] + glutamine [cytosol] + Pi [cytosol] | several | - | GLUL | -
(No1) | aspartate [cytosol] + ATP [cytosol] + glutamine [cytosol] + H2O [cytosol] + 0.0001634 prot_P08243 [extracellular] → AMP [cytosol] + asparagine [cytosol] + glutamate [cytosol] + H+ [cytosol] + PPi [cytosol] | several | - | ASNS | -
(No1) | glutamate [cytosol] + H+ [cytosol] + 3.6075e-05 prot_Q99259 [extracellular] → 4-aminobutyrate [cytosol] + CO2 [cytosol] | several | - | GAD1 | -
(reversible) (No1) | glutamate [cytosol] + OAA [cytosol] + 8.6266e-07 prot_P17174 [extracellular] → AKG [cytosol] + aspartate [cytosol] | several | - | GOT1 | -
(No1) | AKG [cytosol] + alanine [cytosol] + 2.4719e-06 prot_P24298 [extracellular] → glutamate [cytosol] + pyruvate [cytosol] | several | - | GPT | -
(reversible) (No1) | glutamate [cytosol] + pyruvate [cytosol] + 3.215e-05 prot_P24298 [extracellular] → AKG [cytosol] + alanine [cytosol] | several | - | GPT | -
(reversible) | alanine → D-alanine | cytosol | - | PLPBP | -
HMR_7642 | D-alanine → alanine | cytosol | - | PLPBP | -
(No1) | glutamine [cytosol] + pyruvate [cytosol] + 9.5785e-06 prot_Q16773 [extracellular] → 2-oxoglutaramate [cytosol] + alanine [cytosol] | several | - | KYAT1 | -
(No1) | 2-oxoglutaramate [cytosol] + H2O [cytosol] + 1.5873e-05 prot_Q9NQR4 [extracellular] → AKG [cytosol] + H+ [cytosol] + NH3 [cytosol] | several | - | NIT2 | -
(No1) | aspartate [cytosol] + 1.3603e-06 prot_P07954 [extracellular] → fumarate [cytosol] + H+ [cytosol] + NH3 [cytosol] | several | - | FH | -